Path2Models BMID000000141281: Biosynthesis of siderophore group nonribosomal peptides
Organism: Lactococcus garvieae (strain ATCC 49156 / DSM 6783 / NCIMB 13208 / YT-3)
3 reactions and 4 genes.
The model assigns no subsystems; reactions are grouped by the KEGG pathway of their KEGG reaction, so a group may be only a fragment of its pathway. Arrows are two-way because the pipeline did not curate directions.

reaction | equation | compartment | EC | gene rule | PMID
chorismate hydroxymutase | chorismate(2-) <=> isochorismate(2-) | intracellular | 5.4.4.2, 5.4.99.6 | LCGT_0620 or MetaCyc_GH14_635_MONOMER | -
Isochorismate pyruvate-hydrolase | H2O + isochorismate(2-) <=> 2,3-dihydroxy-2,3-dihydrobenzoate + pyruvate | intracellular | 3.3.2.1 | MetaCyc_GH14_752_MONOMER | -
2,3-dihydro-2,3-dihydroxybenzoate:NAD+ oxidoreductase | H(+) + NADH(2-) + 2,3-dihydroxybenzoate <=> 2,3-dihydroxy-2,3-dihydrobenzoate + NAD(+) | intracellular | 1.3.1.28 | MetaCyc_GH14_529_MONOMER | -